AGORA2 Mycobacterium avium subsp paratuberculosis JQ5: Glyoxylate and dicarboxylate metabolism
Organism: Mycobacterium avium subsp paratuberculosis JQ5
13 reactions and 39 genes.
Reactions are grouped by the subsystem they have in other AGORA2 strains.

reaction | equation | compartment | EC | gene rule | PMID
FDH: Formate Dehydrogenase | Formate + Nicotinamide adenine dinucleotide -> Carbon dioxide + Nicotinamide adenine dinucleotide - reduced | cytoplasm | 1.2.1.2 | GYW_RS0106400 or GYW_RS0106395 or GYW_RS0106390 or GYW_RS0110085 or GYW_RS0115255 | -
GCALDL: Glycoaldehyde:CO2 ligase | Carbon dioxide + glycolaldehyde -> proton + 3-hydroxypyruvate | cytoplasm | 4.1.1.40 | GYW_RS0104590 or WP_003876001.1 or GYW_RS0116265 or WP_003875766.1 or WP_003872991.1 | -
GLXS: Glyoxylate synthase, reversible | Coenzyme A + proton + L-malate <-> Acetyl-CoA + glyoxylate + Water | cytoplasm | 2.3.3.9 | GYW_RS0122610 or WP_003876515.1 | -
GLXO1: Glyoxylate Oxidase | glyoxylate + Water + Nicotinamide adenine dinucleotide -> 2 proton + Nicotinamide adenine dinucleotide - reduced + oxalate(2-) | cytoplasm | - | GYW_RS0117065 or GYW_RS0116260 or WP_003873756.1 or WP_015632618.1 or GYW_RS0105230 or GYW_RS0118770 or WP_003872457.1 or GYW_RS0108555 or GYW_RS0111135 or GYW_RS0101905 or WP_003875763.1 or WP_010948959.1 or WP_003874259.1 or WP_016705823.1 or WP_003875426.1 or WP_016705999.1 or WP_003875492.1 or GYW_RS0110855 or GYW_RS0104525 | -
GLXOR: Glyoxylate:NADP+ oxidoreductase (CoA-oxalylating) | Coenzyme A + glyoxylate + Nicotinamide adenine dinucleotide phosphate <-> Nicotinamide adenine dinucleotide phosphate - reduced + oxalyl-CoA | cytoplasm | - | WP_003874056.1 | -
PGLYCP: Phosphoglycolate Phosphatase | 2-phosphonatoglycolate(3-) + Water -> glycolate + hydrogenphosphate | cytoplasm | 3.1.3.18 | GYW_RS0101375 | -
GLYCTO1: Glycolate oxidase | glycolate + O2 -> glyoxylate + Hydrogen peroxide | cytoplasm | 1.1.3.15 | unknown gene and GYW_RS0117765 | -
GLYCTO2: Glycolate oxidase | glycolate + Ubiquinone-8 -> glyoxylate + Ubiquinol-8 | cytoplasm | 1.1.3.15 | GYW_RS0117765 and unknown genes | -
GLYCTO3: Glycolate oxidase | glycolate + Menaquinone 8 -> glyoxylate + Menaquinol 8 | cytoplasm | 1.1.3.15 | unknown genes and GYW_RS0117765 | -
GLYCTO4: Glycolate oxidase | 2-Demethylmenaquinone 8 + glycolate -> 2-Demethylmenaquinol 8 + glyoxylate | cytoplasm | 1.1.3.15 | unknown genes and GYW_RS0117765 | -
TESH: trans-2,3-Epoxysuccinate hydrolase | trans-2,3-Epoxysuccinate + Water <-> meso-Tartrate | cytoplasm | - | GYW_RS0115870 or WP_003875205.1 or WP_003876569.1 | -
TRSAR: tartronate semialdehyde reductase irreversible | 2-Hydroxy-3-oxopropanoate + proton + Nicotinamide adenine dinucleotide - reduced -> D-glycerate + Nicotinamide adenine dinucleotide | cytoplasm | - | GYW_RS0104660 or GYW_RS0104595 or GYW_RS0104595 or GYW_RS0104660 | -
TRSARry: tartronate semialdehyde reductase, NADP | 2-Hydroxy-3-oxopropanoate + proton + Nicotinamide adenine dinucleotide phosphate - reduced <-> D-glycerate + Nicotinamide adenine dinucleotide phosphate | cytoplasm | 1.1.1.60 | GYW_RS0104595 or GYW_RS0104660 or GYW_RS0104595 or GYW_RS0104660 | -

Genes: GYW_RS0106400, GYW_RS0106395, GYW_RS0106390, GYW_RS0110085, GYW_RS0115255, GYW_RS0104590, WP_003876001.1, GYW_RS0116265, WP_003875766.1, WP_003872991.1, GYW_RS0117065, GYW_RS0116260, WP_003873756.1, WP_015632618.1, GYW_RS0105230, GYW_RS0118770, WP_003872457.1, GYW_RS0108555, GYW_RS0111135, GYW_RS0101905, WP_003875763.1, WP_010948959.1, WP_003874259.1, WP_016705823.1, WP_003875426.1, WP_016705999.1, WP_003875492.1, GYW_RS0110855, GYW_RS0104525, WP_003874056.1, GYW_RS0122610, WP_003876515.1, GYW_RS0117765, GYW_RS0101375, GYW_RS0115870, WP_003875205.1, WP_003876569.1, GYW_RS0104660, GYW_RS0104595